Heavy Metal Tolerance in an organism or community that the file does not name
Subsystem of SRR9206036.asm1 (Gibbons-Lab/2021_microbiome_course_data), a genome-scale metabolic model of an organism or community that the file does not name. It holds 4 reactions and 2 genes.
The model file names no subsystems; reactions are grouped by the subsystem or pathway that their identifiers have in BiGG, VMH, KEGG or MetaCyc, so a group may be only a fragment of its pathway.

1. Cadmium  Cd2  transport out via proton antiport  cytosolexternal (CD2t5)
   Cadmium [cytosol] + H+ [periplasm] -> Cadmium [extracellular space] + H+ [cytosol]
   Genes: k141_65_54

2. Cadmium  Cd2  transport out via proton antiport  periplasmexternal (CD2t6)
   Cadmium [periplasm] + H+ [periplasm] -> Cadmium [extracellular space] + H+ [cytosol]
   Genes: k141_65_54

3. Zinc  Zn2  transport out via proton antiport  cytosolexternal (ZN2t5)
   H+ [periplasm] + Zinc [cytosol] -> H+ [cytosol] + Zinc [extracellular space]
   Genes: k141_17_4 or k141_65_54

4. Zinc  Zn2  transport out via proton antiport  periplasmexternal (ZN2t6)
   H+ [periplasm] + Zinc [periplasm] -> H+ [cytosol] + Zinc [extracellular space]
   Genes: k141_17_4 or k141_65_54

Genes: k141_65_54, k141_17_4